Exchange and demand reactions in Streptococcus pyogenes NZ131
Subsystem of 471876.6 (emmamglass/Bacterial_Pathogens_GENRE_Database), a genome-scale metabolic model of Streptococcus pyogenes NZ131. It holds 46 reactions.

Boundary reactions, extracellular, both ways: Ca2+; fe3; TPP; Mg; Na+; Manganese(IV) oxide; Dethiobiotin; Co3+; FADH2; 3MOP; K+; carboxymycobactin-T--R8-carbon--final-carbon-is-carboxyl-group; Tetrathionate; H+; Sulfite; mql7; methymenaquinol 7; H2O; Fumarate; L-Alanine; L-Arginine; L-Asparagine; L-Aspartate; L-Cysteine; L-Glutamine; L-Glutamate; Glycine; L-Histidine; L-Isoleucine; L-Leucine; L-Lysine; L-Methionine; L-Phenylalanine; L-Proline; L-Serine; L-Threonine; L-Tryptophan; L-Tyrosine; L-Valine; D-Glucose; Co2+; Mn2+; Fe2+; Cl-; O2.
Boundary reactions, cytosol, leaves the system: Biomass.